sulfur assimilation in an organism or community that the file does not name
Subsystem of Model Exported from COBRA Toolbox (emilpaulitz/PCM), a genome-scale metabolic model of an organism or community that the file does not name. It holds 3 reactions and 11 genes.

reaction | equation | compartment | EC | gene rule | PMID
APS reductase | 2 Glutathione + Adenosine 5-phosphosulfate -> Adenosine 5-monophosphate + 2 H+, proton + Sulfite + Glutathione disulfide | chloroplast | 1.8.4.9 | LOC113287967 or LOC113305261 or LOC113315016 or LOC113348553 | -
ATP sulfurylase | Adenosine 5-triphosphate + Sulfate + H+, proton -> Diphosphate, Pyrophosphate + Adenosine 5-phosphosulfate | chloroplast | 2.7.7.4 | LOC113288840 or LOC113290015 or LOC113347179 or lcl_NC_039358.1_prot_XP_026395269.1_2400 or lcl_NC_039359.1_prot_XP_026446565.1_911 or lcl_NC_039363.1_prot_XP_026393748.1_3847 | -
SO3 reductase | 7 H+, proton + Sulfite + 6 Reduced ferredoxin -> 3 H2O, water + 6 Oxidized ferredoxin + Hydrosulfide | chloroplast | 1.8.7.1 | LOC113310312 | -

Genes: LOC113287967, LOC113305261, LOC113315016, LOC113348553, LOC113288840, LOC113290015, LOC113347179, lcl_NC_039358.1_prot_XP_026395269.1_2400, lcl_NC_039359.1_prot_XP_026446565.1_911, lcl_NC_039363.1_prot_XP_026393748.1_3847, LOC113310312